iPC815 (pascalaldo/bigg_models_data): genome-scale metabolic model of an organism or community that the file does not name
File iPC815.xml in the GitHub repository pascalaldo/bigg_models_data.

The model has 1961 reactions, 1552 metabolites and 815 genes. Metabolites by compartment: cytosol 873, periplasm 398, extracellular 281.
The model file names no subsystems; reactions are grouped by the subsystem or pathway that their identifiers have in BiGG, VMH, KEGG or MetaCyc, so a group may be only a fragment of its pathway.

Subsystems (reactions, genes):
- Exchange and demand reactions: 281, 0
- Transport, Inner Membrane: 251, 127
- Transport, Outer Membrane Porin: 245, 3
- Glycerophospholipid metabolism: 214, 20
- Cofactor and Prosthetic Group Biosynthesis: 128, 115
- Cell Envelope Biosynthesis: 125, 39
- Nucleotide Salvage Pathway: 103, 53
- Alternate Carbon Metabolism: 81, 61
- Inorganic Ion Transport and Metabolism: 54, 42
- Arginine and proline metabolism: 36, 32
- Transport, Outer Membrane: 31, 7
- Membrane Lipid Metabolism: 31, 12
- Lipopolysaccharide Biosynthesis / Recycling: 30, 24
- Oxidative Phosphorylation: 28, 52
- Murein Recycling: 27, 16
- Reactions with no subsystem: 25, 19
- Purine and Pyrimidine Biosynthesis: 23, 21
- tRNA charging: 22, 23
- Glycolysis / Gluconeogenesis: 21, 21
- Tyrosine, Tryptophan, and Phenylalanine Metabolism: 18, 17
- Valine, leucine, and isoleucine metabolism: 15, 11
- Cysteine Metabolism: 12, 18
- Threonine and Lysine Metabolism: 11, 12
- Citric Acid Cycle: 10, 16
- Histidine metabolism: 10, 9
- Pentose phosphate pathway: 10, 10
- Glycine and Serine Metabolism: 10, 9
- Murein Biosynthesis: 10, 6
- Methionine Metabolism: 9, 10
- Pyruvate metabolism: 8, 12
- Anaplerotic Reactions: 8, 8
- Alanine and Aspartate Metabolism: 7, 7
- Transport: 7, 4
- Folate Metabolism: 6, 7
- Lipopolysaccharide biosynthesis: 6, 6
- Glutamate metabolism: 5, 6
- Nitrogen metabolism: 4, 4
- Methylglyoxal Metabolism: 3, 4
- Transport, periplasmatic: 3, 0
- Sulfur metabolism: 3, 2
- ROS Detoxification: 2, 3
- Glyoxylate Metabolism: 2, 1
- Respiration: 2, 1
- Glycine, serine, alanine, and threonine metabolism: 2, 2
- Methionine Salvage: 2, 0
- Purine metabolism: 2, 1
- iron metabolism: 2, 12
- Alternate Carbon: 1, 1
- Glycine, serine and threonine metabolism: 1, 1
- Alternate Carbon and Nitrogen source, Amines and Polyamines Metabolism: 1, 1
- Sulfite metabolism: 1, 1
- Butanoate metabolism: 1, 1
- Fatty acid oxidation: 1, 1
- Propanoate metabolism: 1, 1
- Biomass and maintenance functions: 1, 1
- Purine synthesis: 1, 1
- Selenoamino acid metabolism: 1, 1
- Cofactor and Prosthetic Group Metabolism: 1, 3
- NAD Metabolism: 1, 1
- siderophore biosynthesis: 1, 1
- Nucleotides: 1, 1
- Nucleotide sugars metabolism: 1, 1
- Galactose metabolism: 1, 1

Biomass reaction 25C biomass: 0.05 5-Methyltetrahydrofolate [cytosol] + 5e-05 Acetyl-CoA [cytosol] + 0.931 L-Alanine [cytosol] + 0.001 AMP [cytosol] + 0.25 L-arginine [cytosol] + 0.26 L-Asparagine [cytosol] + 0.32 L-Aspartate [cytosol] + 45.7318 ATP [cytosol] + 0.0011 cardiolipin (tetratetradecanoyl; n-C14:0) [periplasm] + 0.002 cardiolipin (tetrahexadecanoyl; n-C16:0) [periplasm] + 0.0028 cardiolipin (tetrahexadec-9-enoyl; n-C16:1) [periplasm] + 0.002 cardiolipin (tetraoctadec-11-enoyl; n-C18:1) [periplasm] + 6e-06 Coenzyme A [cytosol] + 0.126 CTP [cytosol] + 0.073 L-Cysteine [cytosol] + 0.0247 dATP [cytosol] + 0.0254 dCTP [cytosol] + 0.0254 dGTP [cytosol] + 0.0247 dTTP [cytosol] + 1e-05 Flavin adenine dinucleotide oxidized [cytosol] + 0.27 L-Glutamine [cytosol] + 0.31 L-Glutamate [cytosol] + 0.91 Glycine [cytosol] + 0.154 Glycogen [cytosol] + 0.203 GTP [cytosol] + 45.5608 H2O [cytosol] + 0.12 L-Histidine [cytosol] + 0.39 L-Isoleucine [cytosol] + 0.69 L-Leucine [cytosol] + 0.001 LPS with hexaacyl lipidA [cytosol] + 0.001 LPS with pentaacyl lipidA [cytosol] + 0.002 LPS with tetraacyl lipidA [cytosol] + 0.25 L-Lysine [cytosol] + 0.14 L-Methionine [cytosol] + 0.00215 Nicotinamide adenine dinucleotide [cytosol] + 5e-05 Nicotinamide adenine dinucleotide - reduced [cytosol] + 0.00013 Nicotinamide adenine dinucleotide phosphate [cytosol] + 0.0004 Nicotinamide adenine dinucleotide phosphate - reduced [cytosol] + 0.0064 phosphatidylethanolamine (ditetradecanoyl; n-C14:0) [periplasm] + 0.011 phosphatidylethanolamine (dihexadecanoyl; n-C16:0) [periplasm] + 0.016 phosphatidylethanolamine (dihexadec-9enoyl; n-C16:1) [periplasm] + 0.011 phosphatidylethanolamine (dioctadec-11-enoyl; n-C18:1) [periplasm] + 0.0008 Phosphatidylglycerol (ditetradecanoyl; n-C14:0) [periplasm] + 0.0014 Phosphatidylglycerol (dihexadecanoyl; n-C16:0) [periplasm] + 0.002 Phosphatidylglycerol (dihexadec-9-enoyl; n-C16:1) [periplasm] + 0.0014 Phosphatidylglycerol (dioctadec-11-enoyl; n-C18:1) [periplasm] + 0.19 L-Phenylalanine [cytosol] + 0.32 L-Proline [cytosol] + 0.035 Putrescine [cytosol] + 0.52 L-Serine [cytosol] + 0.007 Spermidine [cytosol] + 3e-06 Succinyl-CoA [cytosol] + 0.38 L-Threonine [cytosol] + 0.053 L-Tryptophan [cytosol] + 0.13 L-Tyrosine [cytosol] + 0.003 UDPglucose [cytosol] + 0.136 UTP [cytosol] + 0.5 L-Valine [cytosol] => 45.5608 ADP [cytosol] + 45.5603 H+ [cytosol] + 45.5628 Phosphate [cytosol] + 0.7302 Diphosphate [cytosol]

Biomass reaction 37C biomass: 0.05 5-Methyltetrahydrofolate [cytosol] + 5e-05 Acetyl-CoA [cytosol] + 0.931 L-Alanine [cytosol] + 0.001 AMP [cytosol] + 0.25 L-arginine [cytosol] + 0.26 L-Asparagine [cytosol] + 0.32 L-Aspartate [cytosol] + 45.7318 ATP [cytosol] + 0.00086 cardiolipin (tetratetradecanoyl; n-C14:0) [periplasm] + 0.0025 cardiolipin (tetrahexadecanoyl; n-C16:0) [periplasm] + 0.0011 cardiolipin (tetrahexadec-9-enoyl; n-C16:1) [periplasm] + 0.00081 cardiolipin (tetraoctadec-11-enoyl; n-C18:1) [periplasm] + 6e-06 Coenzyme A [cytosol] + 0.126 CTP [cytosol] + 0.073 L-Cysteine [cytosol] + 0.0247 dATP [cytosol] + 0.0254 dCTP [cytosol] + 0.0254 dGTP [cytosol] + 0.0247 dTTP [cytosol] + 1e-05 Flavin adenine dinucleotide oxidized [cytosol] + 0.27 L-Glutamine [cytosol] + 0.31 L-Glutamate [cytosol] + 0.91 Glycine [cytosol] + 0.154 Glycogen [cytosol] + 0.203 GTP [cytosol] + 45.5608 H2O [cytosol] + 0.12 L-Histidine [cytosol] + 0.39 L-Isoleucine [cytosol] + 0.69 L-Leucine [cytosol] + 0.004 LPS with tetraacyl lipidA [cytosol] + 0.25 L-Lysine [cytosol] + 0.14 L-Methionine [cytosol] + 0.00215 Nicotinamide adenine dinucleotide [cytosol] + 5e-05 Nicotinamide adenine dinucleotide - reduced [cytosol] + 0.00013 Nicotinamide adenine dinucleotide phosphate [cytosol] + 0.0004 Nicotinamide adenine dinucleotide phosphate - reduced [cytosol] + 0.0058 phosphatidylethanolamine (ditetradecanoyl; n-C14:0) [periplasm] + 0.017 phosphatidylethanolamine (dihexadecanoyl; n-C16:0) [periplasm] + 0.0073 phosphatidylethanolamine (dihexadec-9enoyl; n-C16:1) [periplasm] + 0.0054 phosphatidylethanolamine (dioctadec-11-enoyl; n-C18:1) [periplasm] + 0.00088 Phosphatidylglycerol (ditetradecanoyl; n-C14:0) [periplasm] + 0.0025 Phosphatidylglycerol (dihexadecanoyl; n-C16:0) [periplasm] + 0.0011 Phosphatidylglycerol (dihexadec-9-enoyl; n-C16:1) [periplasm] + 0.00082 Phosphatidylglycerol (dioctadec-11-enoyl; n-C18:1) [periplasm] + 0.19 L-Phenylalanine [cytosol] + 0.32 L-Proline [cytosol] + 0.035 Putrescine [cytosol] + 0.52 L-Serine [cytosol] + 0.007 Spermidine [cytosol] + 3e-06 Succinyl-CoA [cytosol] + 0.38 L-Threonine [cytosol] + 0.053 L-Tryptophan [cytosol] + 0.13 L-Tyrosine [cytosol] + 0.003 UDPglucose [cytosol] + 0.136 UTP [cytosol] + 0.5 L-Valine [cytosol] => 45.5608 ADP [cytosol] + 45.5603 H+ [cytosol] + 45.5628 Phosphate [cytosol] + 0.7302 Diphosphate [cytosol]